# Metabolic pathways - Staphylococcus aureus subsp. aureus MW2 (CA-MRSA) (part 6 of 6)
KEGG pathway sam01100
Organism: Staphylococcus aureus subsp. aureus MW2 (CA-MRSA) (Prokaryotes > Bacteria > Bacilli > Staphylococcus)
The steps and any description are KEGG's general ones. This genome's genes are matched to them by orthology.

Further reactions:
- 4-Aminobutyraldehyde <=> 4-Aminobutanoate. 4-Aminobutyraldehyde + NADP+ + H2O <=> 4-Aminobutanoate + NADPH + H+ (R01986, EC 1.2.1.3). Catalysed by aldehyde dehydrogenase (NAD+): aldA, ORFID:MW2046.
- 4-Aminobutyraldehyde <=> 4-Aminobutanoate. 4-Aminobutyraldehyde + NAD+ + H2O <=> 4-Aminobutanoate + NADH + H+ (R02549, EC 1.2.1.3). Catalysed by aldehyde dehydrogenase (NAD+): aldA, ORFID:MW2046.
- 3,4-Dihydroxymandelaldehyde <=> 3,4-Dihydroxyphenylethyleneglycol. 3,4-Dihydroxyphenylethyleneglycol + NAD+ <=> 3,4-Dihydroxymandelaldehyde + NADH + H+ (R04880, EC 1.1.1.1). Catalysed by acetaldehyde dehydrogenase / alcohol dehydrogenase: adhE; alcohol dehydrogenase, propanol-preferring: adh1.
- L-Glutamate 5-semialdehyde <=> L-Glutamate. L-Glutamate 5-semialdehyde + NAD+ + H2O <=> L-Glutamate + NADH + H+ (R00245, EC 1.2.1.88). Catalysed by 1-pyrroline-5-carboxylate dehydrogenase: rocA.
- 3'-Phosphoadenylyl sulfate <=> Adenylyl sulfate. 3'-Phosphoadenylyl sulfate + H2O <=> Adenylyl sulfate + Orthophosphate (R00508, EC 3.1.3.7). Catalysed by bifunctional oligoribonuclease and PAP phosphatase NrnA: MW1647.
- Galactitol <=> Galactitol 1-phosphate. Galactitol + Protein N(pi)-phospho-L-histidine <=> Galactitol 1-phosphate + Protein histidine (R05570, EC 2.7.1.200). Catalysed by galactitol PTS system EIIA component: ORFID:MW0221 (MW0221); galactitol PTS system EIIB component: ORFID:MW0222 (MW0222); galactitol PTS system EIIC component: gatC (MW0223).
- Lactose <=> Lactose 6'-phosphate. Protein N(pi)-phospho-L-histidine + Lactose <=> Protein histidine + Lactose 6'-phosphate (R04393, EC 2.7.1.207). Catalysed by lactose PTS system EIIA component: lacF (MW2117); lactose PTS system EIICB component: lacE (MW2116).
- Lactose 6'-phosphate <=> D-Galactose 6-phosphate. Lactose 6'-phosphate + H2O <=> beta-D-Glucose + D-Galactose 6-phosphate (R03256, EC 3.2.1.85). Catalysed by 6-phospho-beta-galactosidase: lacG (MW2115).
- D-Galactose 6-phosphate <=> D-Tagatose 6-phosphate (R03240, EC 5.3.1.26). Catalysed by galactose-6-phosphate isomerase: lacB (MW2120), lacA (MW2121).
- Raffinose <=> Melibiose. Raffinose + H2O <=> Melibiose + D-Fructose (R02410, EC 3.2.1.26). Catalysed by beta-fructofuranosidase: scrB.
- Stachyose <=> D-Gal alpha 1->6D-Gal alpha 1->6D-Glucose. Stachyose + H2O <=> D-Gal alpha 1->6D-Gal alpha 1->6D-Glucose + D-Fructose (R03635, EC 3.2.1.26). Catalysed by beta-fructofuranosidase: scrB.
- sn-Glycerol 3-phosphate <=> Glycerone phosphate. sn-Glycerol 3-phosphate + NAD+ <=> Glycerone phosphate + NADH + H+ (R00842, EC 1.1.1.94). Catalysed by glycerol-3-phosphate dehydrogenase (NAD(P)+): gpsA (MW1363).
- sn-Glycerol 3-phosphate <=> Glycerone phosphate. sn-Glycerol 3-phosphate + NADP+ <=> Glycerone phosphate + NADPH + H+ (R00844, EC 1.1.1.94). Catalysed by glycerol-3-phosphate dehydrogenase (NAD(P)+): gpsA.
- sn-Glycerol 3-phosphate <=> Glycerol. ATP + Glycerol <=> ADP + sn-Glycerol 3-phosphate (R00847, EC 2.7.1.30). Catalysed by glycerol kinase: glpK (MW1183).
- sn-Glycerol 3-phosphate <=> Glycerone phosphate. sn-Glycerol 3-phosphate + FAD <=> Glycerone phosphate + FADH2 (R00848, EC 1.1.5.3). Catalysed by glycerol-3-phosphate dehydrogenase: glpD (MW1184).
- sn-Glycerol 3-phosphate <=> 1-Acyl-sn-glycerol 3-phosphate. Acyl phosphate + sn-Glycerol 3-phosphate <=> 1-Acyl-sn-glycerol 3-phosphate + Orthophosphate (R12241, EC 2.3.1.275). Catalysed by acyl phosphate:glycerol-3-phosphate acyltransferase: MW1240.
- 1,2-Diacyl-sn-glycerol <=> Phosphatidate. ATP + 1,2-Diacyl-sn-glycerol <=> ADP + Phosphatidate (R02240, EC 2.7.1.107). Catalysed by diacylglycerol kinase (ATP): MW1839.
- 1,2-Diacyl-sn-glycerol <=> 3-D-Glucosyl-1,2-diacylglycerol. UDP-glucose + 1,2-Diacyl-sn-glycerol <=> UDP + 3-D-Glucosyl-1,2-diacylglycerol (R02689, EC 2.4.1.315). Catalysed by processive 1,2-diacylglycerol beta-glucosyltransferase: ORFID:MW0898 (MW0898).
- 3-D-Glucosyl-1,2-diacylglycerol <=> Diglucosyldiacylglycerol. 3-D-Glucosyl-1,2-diacylglycerol + UDP-glucose <=> Diglucosyldiacylglycerol + UDP (R04377, EC 2.4.1.315). Catalysed by processive 1,2-diacylglycerol beta-glucosyltransferase: ORFID:MW0898.
- Diglucosyldiacylglycerol <=> Glycerophosphoglycoglycerolipid. Phosphatidylglycerol + Diglucosyldiacylglycerol <=> 1,2-Diacyl-sn-glycerol + Glycerophosphoglycoglycerolipid (R05081, EC 2.7.8.20). Catalysed by lipoteichoic acid synthase: ORFID:MW0681 (MW0681).
- alpha-Kojibiosyldiacylglycerol <=> Glycerophosphoglycoglycerolipid. Phosphatidylglycerol + alpha-Kojibiosyldiacylglycerol <=> 1,2-Diacyl-sn-glycerol + Glycerophosphoglycoglycerolipid (R10849, EC 2.7.8.20). Catalysed by lipoteichoic acid synthase: ORFID:MW0681.
- N-Acetyl-D-glucosamine 6-phosphate <=> D-Glucosamine 6-phosphate. N-Acetyl-D-glucosamine 6-phosphate + H2O <=> D-Glucosamine 6-phosphate + Acetate (R02059, EC 3.5.1.25). Catalysed by N-acetylglucosamine-6-phosphate deacetylase: nagA (MW0663).
- N-Acetyl-D-glucosamine 6-phosphate <=> N-Acetyl-D-mannosamine 6-phosphate (R02087, EC 5.1.3.9). Catalysed by N-acylglucosamine-6-phosphate 2-epimerase: MW0295.
- N-Acetyl-D-glucosamine 6-phosphate <=> N-Acetylmuramic acid 6-phosphate. (R)-Lactate + N-Acetyl-D-glucosamine 6-phosphate <=> N-Acetylmuramic acid 6-phosphate + H2O (R08555, EC 4.2.1.126). Catalysed by N-acetylmuramic acid 6-phosphate etherase: MW0165.
- CDP-diacylglycerol <=> Phosphatidylglycerophosphate. CDP-diacylglycerol + sn-Glycerol 3-phosphate <=> CMP + Phosphatidylglycerophosphate (R01801, EC 2.7.8.5). Catalysed by CDP-diacylglycerol---glycerol-3-phosphate 3-phosphatidyltransferase: pgsA (MW1166).
- Phosphatidylglycerophosphate <=> Phosphatidylglycerol. Phosphatidylglycerophosphate + H2O <=> Phosphatidylglycerol + Orthophosphate (R02029, EC 3.1.3.27). Catalysed by phosphatidylglycerophosphatase: MW1549.
- Cardiolipin <=> Phosphatidylglycerol. 2 Phosphatidylglycerol <=> Cardiolipin + Glycerol (R07390, EC 2.7.8.-). Catalysed by cardiolipin synthase A/B: ORFID:MW1205 (MW1205), ORFID:MW2011 (MW2011).
- D-Glucose 6-phosphate <=> D-Glucose. ATP + D-Glucose <=> ADP + D-Glucose 6-phosphate (R00299, EC 2.7.1.2). Catalysed by glucokinase: glcK.
- D-Glucose 6-phosphate <=> D-Fructose 6-phosphate (R00771, EC 5.3.1.9). Catalysed by glucose-6-phosphate isomerase: pgi.
- D-Ornithine <=> 5-Amino-2-oxopentanoic acid. D-Ornithine + 2-Oxo acid <=> 5-Amino-2-oxopentanoic acid + D-Amino acid (R02459, EC 2.6.1.21). Catalysed by D-alanine transaminase: MW1693.
- Glutathione <=> Cys-Gly. Glutathione + H2O <=> Cys-Gly + L-Glutamate (R00494, EC 3.4.19.13). Catalysed by gamma-glutamyltranspeptidase / glutathione hydrolase: ORFID:MW0185 (MW0185).
- Cys-Gly <=> Glycine + L-Cysteine. Cys-Gly + H2O <=> L-Cysteine + Glycine (R00899, EC 3.4.11.1). Catalysed by leucyl aminopeptidase: ampA (MW0824).
- Glutathione <=> (5-L-Glutamyl)-L-amino acid. Glutathione + L-Amino acid <=> Cys-Gly + (5-L-Glutamyl)-L-amino acid (R01262, EC 2.3.2.2). Catalysed by gamma-glutamyltranspeptidase / glutathione hydrolase: ORFID:MW0185.
- R-S-Glutathione <=> R-S-Cysteinylglycine. R-S-Glutathione + H2O <=> R-S-Cysteinylglycine + L-Glutamate (R03916, EC 2.3.2.2). Catalysed by gamma-glutamyltranspeptidase / glutathione hydrolase: ORFID:MW0185.
- R-S-Cysteinylglycine <=> S-Substituted L-cysteine. R-S-Cysteinylglycine + H2O <=> S-Substituted L-cysteine + Glycine (R04951, EC 3.4.11.1). Catalysed by leucyl aminopeptidase: ampA.
- Glutathione disulfide <=> Glutathione. Hydrogen peroxide + 2 Glutathione <=> Glutathione disulfide + 2 H2O (R00274, EC 1.11.1.9). Catalysed by glutathione peroxidase: bsaA (MW1188), ORFID:MW2541 (MW2541).
- Nitroalkane <=> Nitrite. Ethylnitronate + Oxygen + Reduced FMN <=> Acetaldehyde + Nitrite + FMN + H2O (R00025, EC 1.13.12.16). Catalysed by nitronate monooxygenase: ORFID:MW0803 (MW0803).
- L-Asparagine <=> L-Aspartate. L-Asparagine + H2O <=> L-Aspartate + Ammonia (R00485, EC 3.5.1.1). Catalysed by L-asparaginase: ansA (MW1367).
- ITP <=> IMP. ITP + H2O <=> IMP + Diphosphate (R00720, EC 3.6.1.66). Catalysed by XTP/dITP diphosphohydrolase: MW1034.
- ITP <=> IDP. ATP + IDP <=> ADP + ITP (R00722, EC 2.7.4.6). Catalysed by nucleoside-diphosphate kinase: ndk.
- Ethanol <=> Acetaldehyde. Ethanol + NAD+ <=> Acetaldehyde + NADH + H+ (R00754, EC 1.1.1.1). Catalysed by acetaldehyde dehydrogenase / alcohol dehydrogenase: adhE; alcohol dehydrogenase, propanol-preferring: adh1.
- D-Sorbitol <=> D-Fructose. D-Sorbitol + NAD+ <=> D-Fructose + NADH + H+ (R00875, EC 1.1.1.14). Catalysed by L-iditol 2-dehydrogenase: MW0224, ORFID:MW0226.
- D-Ribose <=> D-Ribose 5-phosphate. ATP + D-Ribose <=> ADP + D-Ribose 5-phosphate (R01051, EC 2.7.1.15). Catalysed by ribokinase: rbsK (MW0244).
- ADP-ribose <=> D-Ribose 5-phosphate. ADP-ribose + H2O <=> AMP + D-Ribose 5-phosphate (R01054, EC 3.6.1.13, 3.6.1.-). Catalysed by ADP-ribose diphosphatase: MW1453.
- Butanal <=> Butanoyl-CoA. Butanal + CoA + NAD+ <=> Butanoyl-CoA + NADH + H+ (R01172, EC 1.2.1.10). Catalysed by acetaldehyde dehydrogenase / alcohol dehydrogenase: adhE.
- 2-Oxosuccinamate <=> Oxaloacetate. 2-Oxosuccinamate + H2O <=> Oxaloacetate + Ammonia (R00348, EC 3.5.1.3). Catalysed by omega-amidase: MW1958.
- Acyl-[acyl-carrier protein] <=> trans-2,3-Dehydroacyl-[acyl-carrier protein]. Acyl-[acyl-carrier protein] + NADP+ <=> trans-2,3-Dehydroacyl-[acyl-carrier protein] + NADPH + H+ (R01404, EC 1.3.1.10). Catalysed by enoyl-[acyl-carrier protein] reductase I: fabI.
- Deoxycytidine <=> dCMP. ATP + Deoxycytidine <=> ADP + dCMP (R01666, EC 2.7.1.74). Catalysed by deoxyadenosine/deoxycytidine kinase: ORFID:MW0511.
- (R)-S-Lactoylglutathione <=> (R)-Lactate. (R)-S-Lactoylglutathione + H2O <=> Glutathione + (R)-Lactate (R01736, EC 3.1.2.6). Catalysed by hydroxyacylglutathione hydrolase: MW1497.
- O-Acetyl-L-homoserine <=> L-Homoserine. Acetyl-CoA + L-Homoserine <=> CoA + O-Acetyl-L-homoserine (R01776, EC 2.3.1.31). Catalysed by homoserine O-acetyltransferase/O-succinyltransferase: ORFID:MW0012.
- O-Acetyl-L-homoserine <=> L-Homocysteine. O-Acetyl-L-homoserine + Thiosulfate + Thioredoxin + H+ <=> L-Homocysteine + Sulfite + Thioredoxin disulfide + Acetate (R02026). Catalysed by cystathionine gamma-synthase: ORFID:MW0335.
- Imidazole-4-acetaldehyde <=> Imidazole-4-acetate. Imidazole-4-acetaldehyde + NAD+ + H2O <=> Imidazole-4-acetate + NADH + H+ (R04065, EC 1.2.1.3). Catalysed by aldehyde dehydrogenase (NAD+): aldA, ORFID:MW2046.
- D-Mannitol 1-phosphate <=> D-Fructose 6-phosphate. D-Mannitol 1-phosphate + NAD+ <=> D-Fructose 6-phosphate + NADH + H+ (R00758, EC 1.1.1.17). Catalysed by mannitol-1-phosphate 5-dehydrogenase: mtlD (MW2085).
- Nicotinamide-beta-riboside <=> Nicotinamide. Nicotinamide-beta-riboside + Orthophosphate <=> Nicotinamide + alpha-D-Ribose 1-phosphate (R02294, EC 2.4.2.1). Catalysed by purine-nucleoside phosphorylase: pnp, deoD.
- Nicotinamide D-ribonucleotide <=> NAD+. ATP + Nicotinamide D-ribonucleotide <=> Diphosphate + NAD+ (R00137, EC 2.7.7.18). Catalysed by nicotinate-nucleotide adenylyltransferase: MW1545.
- Deoxycytidine <=> Deoxyuridine. Deoxycytidine + H2O <=> Deoxyuridine + Ammonia (R02485, EC 3.5.4.5). Catalysed by cytidine deaminase: cdd.
- Deoxyuridine <=> dUMP. ATP + Deoxyuridine <=> ADP + dUMP (R02099, EC 2.7.1.21). Catalysed by thymidine kinase: tdk.
- Deoxyuridine <=> Uracil. Deoxyuridine + Orthophosphate <=> Uracil + 2-Deoxy-D-ribose 1-phosphate (R02484, EC 2.4.2.2, 2.4.2.1). Catalysed by pyrimidine-nucleoside phosphorylase: pdp; purine-nucleoside phosphorylase: pnp, deoD.
- (R)-S-Lactoylglutathione <=> Methylglyoxal. (R)-S-Lactoylglutathione <=> Glutathione + Methylglyoxal (R02530, EC 4.4.1.5). Catalysed by lactoylglutathione lyase: MW1463.
- Mannitol <=> D-Mannitol 1-phosphate. Protein N(pi)-phospho-L-histidine + Mannitol <=> Protein histidine + D-Mannitol 1-phosphate (R02704, EC 2.7.1.197). Catalysed by mannitol PTS system EIIA component: mtlA (MW2084); mannitol PTS system EIICBA or EIICB component: mtlF (MW2082).
- beta-D-Fructose 6-phosphate <=> alpha-D-Glucose 6-phosphate. alpha-D-Glucose 6-phosphate <=> beta-D-Fructose 6-phosphate (R02740, EC 5.3.1.9). Catalysed by glucose-6-phosphate isomerase: pgi.
- 2-Deoxy-D-ribose 1-phosphate <=> 2-Deoxy-D-ribose 5-phosphate (R02749, EC 5.4.2.7). Catalysed by phosphopentomutase: drm.
- 2-Deoxy-D-ribose 5-phosphate <=> D-Glyceraldehyde 3-phosphate. 2-Deoxy-D-ribose 5-phosphate <=> D-Glyceraldehyde 3-phosphate + Acetaldehyde (R01066, EC 4.1.2.4). Catalysed by deoxyribose-phosphate aldolase: dra (MW0112), MW2061.
- 2-Deoxy-D-ribose 5-phosphate <=> Deoxyribose. 2-Deoxy-D-ribose 5-phosphate + ADP <=> Deoxyribose + ATP (R02750, EC 2.7.1.15). Catalysed by ribokinase: rbsK.
- 3-Oxoacyl-[acyl-carrier protein] <=> (3R)-3-Hydroxyacyl-[acyl-carrier protein]. (3R)-3-Hydroxyacyl-[acyl-carrier protein] + NADP+ <=> 3-Oxoacyl-[acyl-carrier protein] + NADPH + H+ (R02767, EC 1.1.1.100). Catalysed by 3-oxoacyl-[acyl-carrier protein] reductase: fabG, ORFID:MW1163.
- (3R)-3-Hydroxyacyl-[acyl-carrier protein] <=> trans-2,3-Dehydroacyl-[acyl-carrier protein]. (3R)-3-Hydroxyacyl-[acyl-carrier protein] <=> trans-2,3-Dehydroacyl-[acyl-carrier protein] + H2O (R10208, EC 4.2.1.59). Catalysed by 3-hydroxyacyl-[acyl-carrier-protein] dehydratase: MW2023.
- UDP-N-acetylmuramoyl-L-alanine <=> UDP-N-acetylmuramoyl-L-alanyl-D-glutamate. ATP + UDP-N-acetylmuramoyl-L-alanine + D-Glutamate <=> ADP + Orthophosphate + UDP-N-acetylmuramoyl-L-alanyl-D-glutamate (R02783, EC 6.3.2.9). Catalysed by UDP-N-acetylmuramoylalanine--D-glutamate ligase: murD (MW1066).
- UDP-N-acetylmuramoyl-L-alanyl-D-glutamate <=> UDP-N-acetylmuramoyl-L-alanyl-gamma-D-glutamyl-L-lysine. ATP + UDP-N-acetylmuramoyl-L-alanyl-D-glutamate + L-Lysine <=> ADP + Orthophosphate + UDP-N-acetylmuramoyl-L-alanyl-gamma-D-glutamyl-L-lysine (R02786, EC 6.3.2.7). Catalysed by UDP-N-acetylmuramoyl-L-alanyl-D-glutamate-L-lysine ligase: murE (MW0899).
- UDP-N-acetylmuramoyl-L-alanyl-gamma-D-glutamyl-L-lysine <=> UDPMurNAc(oyl-L-Ala-D-gamma-Glu-L-Lys-D-Ala-D-Ala). ATP + UDP-N-acetylmuramoyl-L-alanyl-gamma-D-glutamyl-L-lysine + D-Alanyl-D-alanine <=> ADP + Orthophosphate + UDPMurNAc(oyl-L-Ala-D-gamma-Glu-L-Lys-D-Ala-D-Ala) (R04573, EC 6.3.2.10). Catalysed by UDP-N-acetylmuramoyl-tripeptide--D-alanyl-D-alanine ligase: murF.
- UDPMurNAc(oyl-L-Ala-D-gamma-Glu-L-Lys-D-Ala-D-Ala) <=> MurAc(oyl-L-Ala-D-gamma-Glu-L-Lys-D-Ala-D-Ala)-diphospho-undecaprenol. UDPMurNAc(oyl-L-Ala-D-gamma-Glu-L-Lys-D-Ala-D-Ala) + di-trans,poly-cis-Undecaprenyl phosphate <=> UMP + MurAc(oyl-L-Ala-D-gamma-Glu-L-Lys-D-Ala-D-Ala)-diphospho-undecaprenol (R05629, EC 2.7.8.13). Catalysed by phospho-N-acetylmuramoyl-pentapeptide-transferase: mraY.
- MurAc(oyl-L-Ala-D-gamma-Glu-L-Lys-D-Ala-D-Ala)-diphospho-undecaprenol <=> Undecaprenyl-diphospho-N-acetylmuramoyl-(N-acetylglucosamine)-L-alanyl-gamma-D-glutamyl-L-lysyl-D-alanyl-D-alanine. MurAc(oyl-L-Ala-D-gamma-Glu-L-Lys-D-Ala-D-Ala)-diphospho-undecaprenol + UDP-N-acetyl-alpha-D-glucosamine <=> Undecaprenyl-diphospho-N-acetylmuramoyl-(N-acetylglucosamine)-L-alanyl-gamma-D-glutamyl-L-lysyl-D-alanyl-D-alanine + UDP (R05662, EC 2.4.1.227). Catalysed by UDP-N-acetylglucosamine--N-acetylmuramyl-(pentapeptide) pyrophosphoryl-undecaprenol N-acetylglucosamine transferase: murG.
- Undecaprenyl-diphospho-N-acetylmuramoyl-(N-acetylglucosamine)-L-alanyl-gamma-D-glutamyl-L-lysyl-D-alanyl-D-alanine <=> Undecaprenyl-diphospho-N-acetylmuramoyl-(N-acetylglucosamine)-L-alanyl-D-isoglutaminyl-L-lysyl-D-alanyl-D-alanine. ATP + Undecaprenyl-diphospho-N-acetylmuramoyl-(N-acetylglucosamine)-L-alanyl-gamma-D-glutamyl-L-lysyl-D-alanyl-D-alanine + Ammonia <=> ADP + Orthophosphate + Undecaprenyl-diphospho-N-acetylmuramoyl-(N-acetylglucosamine)-L-alanyl-D-isoglutaminyl-L-lysyl-D-alanyl-D-alanine (R05030, EC 6.3.5.13). Catalysed by lipid II isoglutaminyl synthase (glutamine-hydrolysing): ORFID:MW1832 (MW1832); lipid II isoglutaminyl synthase (glutamine-hydrolysing): ORFID:MW1833 (MW1833).
- Undecaprenyl-diphospho-N-acetylmuramoyl-(N-acetylglucosamine)-L-alanyl-D-isoglutaminyl-L-lysyl-D-alanyl-D-alanine <=> Undecaprenyl-diphospho-N-acetylmuramoyl-(N-acetylglucosamine)-L-alanyl-D-isoglutaminyl-L-lysyl-(glycyl)-D-alanyl-D-alanine. Glycyl-tRNA(Gly) + Undecaprenyl-diphospho-N-acetylmuramoyl-(N-acetylglucosamine)-L-alanyl-D-isoglutaminyl-L-lysyl-D-alanyl-D-alanine <=> tRNA(Gly) + Undecaprenyl-diphospho-N-acetylmuramoyl-(N-acetylglucosamine)-L-alanyl-D-isoglutaminyl-L-lysyl-(glycyl)-D-alanyl-D-alanine (R08776, EC 2.3.2.16). Catalysed by peptidoglycan pentaglycine glycine transferase (the first glycine): fmhB (MW2180).
- Undecaprenyl-diphospho-N-acetylmuramoyl-(N-acetylglucosamine)-L-alanyl-D-isoglutaminyl-L-lysyl-(glycyl)-D-alanyl-D-alanine <=> Undecaprenyl-diphospho-N-acetylmuramoyl-(N-acetylglucosamine)-L-alanyl-D-isoglutaminyl-L-lysyl-(glycyl)3-D-alanyl-D-alanine. 2 Glycyl-tRNA(Gly) + Undecaprenyl-diphospho-N-acetylmuramoyl-(N-acetylglucosamine)-L-alanyl-D-isoglutaminyl-L-lysyl-(glycyl)-D-alanyl-D-alanine <=> 2 tRNA(Gly) + Undecaprenyl-diphospho-N-acetylmuramoyl-(N-acetylglucosamine)-L-alanyl-D-isoglutaminyl-L-lysyl-(glycyl)3-D-alanyl-D-alanine (R08777, EC 2.3.2.17). Catalysed by peptidoglycan pentaglycine glycine transferase (the second and third glycine): femA (MW1261).
- Undecaprenyl-diphospho-N-acetylmuramoyl-(N-acetylglucosamine)-L-alanyl-D-isoglutaminyl-L-lysyl-(glycyl)3-D-alanyl-D-alanine <=> Undecaprenyl-diphospho-N-acetylmuramoyl-(N-acetylglucosamine)-L-alanyl-D-isoglutaminyl-L-lysyl-(glycyl)5-D-alanyl-D-alanine. 2 Glycyl-tRNA(Gly) + Undecaprenyl-diphospho-N-acetylmuramoyl-(N-acetylglucosamine)-L-alanyl-D-isoglutaminyl-L-lysyl-(glycyl)3-D-alanyl-D-alanine <=> 2 tRNA(Gly) + Undecaprenyl-diphospho-N-acetylmuramoyl-(N-acetylglucosamine)-L-alanyl-D-isoglutaminyl-L-lysyl-(glycyl)5-D-alanyl-D-alanine (R08778, EC 2.3.2.18). Catalysed by peptidoglycan pentaglycine glycine transferase (the fourth and fifth glycine): femB (MW1262).
- XTP <=> Xanthosine 5'-phosphate. XTP + H2O <=> Xanthosine 5'-phosphate + Diphosphate (R02720, EC 3.6.1.66). Catalysed by XTP/dITP diphosphohydrolase: MW1034.
- Pantetheine <=> Pantetheine 4'-phosphate. ATP + Pantetheine <=> ADP + Pantetheine 4'-phosphate (R02971, EC 2.7.1.33). Catalysed by type II pantothenate kinase: MW2054.
- 3-Mercaptolactate <=> Mercaptopyruvate. 3-Mercaptolactate + NAD+ <=> Mercaptopyruvate + NADH + H+ (R03104, EC 1.1.1.27). Catalysed by L-lactate dehydrogenase: lctE, MW2521.
- UDP-N-acetylmuramoyl-L-alanine <=> UDP-N-acetylmuramate. ATP + UDP-N-acetylmuramate + L-Alanine <=> ADP + Orthophosphate + UDP-N-acetylmuramoyl-L-alanine (R03193, EC 6.3.2.8). Catalysed by UDP-N-acetylmuramate--alanine ligase: murC (MW1683).
- O-Acetyl-L-homoserine <=> L-Cystathionine. O-Acetyl-L-homoserine + L-Cysteine <=> L-Cystathionine + Acetate (R03217, EC 2.5.1.48). Catalysed by cystathionine gamma-synthase: ORFID:MW0335.
- 4-Trimethylammoniobutanal <=> 4-Trimethylammoniobutanoate. 4-Trimethylammoniobutanal + NAD+ + H2O <=> 4-Trimethylammoniobutanoate + NADH + H+ (R03283, EC 1.2.1.3). Catalysed by aldehyde dehydrogenase (NAD+): aldA, ORFID:MW2046.
- 2',3'-Cyclic AMP <=> 3'-AMP. 2',3'-Cyclic AMP + H2O <=> 3'-AMP (R03537, EC 3.1.4.16). Catalysed by 2',3'-cyclic-nucleotide 2'-phosphodiesterase: MW1171.
- 2',3'-Cyclic UMP <=> 3'-UMP. 2',3'-Cyclic UMP + H2O <=> 3'-UMP (R03538, EC 3.1.4.16). Catalysed by 2',3'-cyclic-nucleotide 2'-phosphodiesterase: MW1171.
- Carbamate <=> Carbamoyl phosphate. ATP + Carbamate <=> ADP + Carbamoyl phosphate (R01395, EC 2.7.2.2, 6.3.5.5). Catalysed by carbamate kinase: ORFID:MW1051, arcC; carbamoyl-phosphate synthase large subunit: pyrAB; carbamoyl-phosphate synthase small subunit: pyrAA.
- L-Selenocysteine <=> L-Alanine + Hydrogen selenide. L-Selenocysteine + Reduced acceptor <=> Hydrogen selenide + L-Alanine + Acceptor (R03599, EC 4.4.1.16). Catalysed by cysteine desulfurase / selenocysteine lyase: ORFID:MW0797 (MW0797).
- Glutaminyl-tRNA <=> L-Glutamyl-tRNA(Gln). Glutaminyl-tRNA + L-Glutamate + Orthophosphate + ADP <=> L-Glutamyl-tRNA(Gln) + L-Glutamine + ATP + H2O (R03905, EC 6.3.5.7). Catalysed by aspartyl-tRNA(Asn)/glutamyl-tRNA(Gln) amidotransferase subunit A: MW1841; aspartyl-tRNA(Asn)/glutamyl-tRNA(Gln) amidotransferase subunit B: MW1840; aspartyl-tRNA(Asn)/glutamyl-tRNA(Gln) amidotransferase subunit C: MW1842.
- L-Glutamyl-tRNA(Gln) <=> L-Glutamate. ATP + L-Glutamate + tRNA(Gln) <=> AMP + Diphosphate + L-Glutamyl-tRNA(Gln) (R03651, EC 6.1.1.24). Catalysed by nondiscriminating glutamyl-tRNA synthetase: gltX.
- 2',3'-Cyclic CMP <=> 3'-CMP. 2',3'-Cyclic CMP + H2O <=> 3'-CMP (R03929, EC 3.1.4.16). Catalysed by 2',3'-cyclic-nucleotide 2'-phosphodiesterase: MW1171.
- O-1-Alk-1-enyl-2-acyl-sn-glycero-3-phosphoethanolamine <=> 1-Alkenyl-2-acylglycerol. O-1-Alk-1-enyl-2-acyl-sn-glycero-3-phosphoethanolamine + H2O <=> 1-Alkenyl-2-acylglycerol + Ethanolamine phosphate (R07381, EC 3.1.4.3). Catalysed by phospholipase C: truncated_hlb.
- 5-Hydroxyindoleacetaldehyde <=> 5-Hydroxyindoleacetate. 5-Hydroxyindoleacetaldehyde + NAD+ + H2O <=> 5-Hydroxyindoleacetate + H+ + NADH (R04903, EC 1.2.1.3). Catalysed by aldehyde dehydrogenase (NAD+): aldA, ORFID:MW2046.
- L-Selenocysteine <=> L-Selenocystathionine. O-Phosphorylhomoserine + L-Selenocysteine <=> L-Selenocystathionine + Orthophosphate (R04944, EC 2.5.1.48). Catalysed by cystathionine gamma-synthase: ORFID:MW0335.
- L-Selenocystathionine <=> Selenohomocysteine. L-Selenocystathionine + H2O <=> Selenohomocysteine + Ammonia + Pyruvate (R04941, EC 4.4.1.13). Catalysed by cysteine-S-conjugate beta-lyase: ORFID:MW0334.
- Selenohomocysteine <=> L-Selenomethionine. Selenohomocysteine + 5-Methyltetrahydropteroyltri-L-glutamate <=> L-Selenomethionine + Tetrahydropteroyltri-L-glutamate (R09365, EC 2.1.1.13, 2.1.1.14). Catalysed by 5-methyltetrahydropteroyltriglutamate--homocysteine methyltransferase: metE; methionine synthase / methylenetetrahydrofolate reductase (NADH): MW0333.
- L-Selenomethionine <=> Selenomethionyl-tRNA(Met). ATP + L-Selenomethionine + tRNA(Met) <=> AMP + Diphosphate + Selenomethionyl-tRNA(Met) (R04773, EC 6.1.1.10). Catalysed by methionyl-tRNA synthetase: metS (MW0445).
- L-Selenocysteine <=> L-Selenocystathionine. O-Succinyl-L-homoserine + L-Selenocysteine <=> L-Selenocystathionine + Succinate (R04946, EC 2.5.1.48). Catalysed by cystathionine gamma-synthase: ORFID:MW0335.
- 2',3'-Cyclic GMP <=> Guanosine 3'-phosphate. 2',3'-Cyclic GMP + H2O <=> Guanosine 3'-phosphate (R05135, EC 3.1.4.16). Catalysed by 2',3'-cyclic-nucleotide 2'-phosphodiesterase: MW1171.
- trans-3-Chloroacrylic acid <=> trans-3-Chloroallyl aldehyde. trans-3-Chloroallyl aldehyde + H2O <=> trans-3-Chloroacrylic acid + 2 H+ (R05237, EC 1.2.1.3). Catalysed by aldehyde dehydrogenase (NAD+): aldA, ORFID:MW2046.
- trans-3-Chloroallyl aldehyde <=> trans-3-Chloro-2-propene-1-ol. trans-3-Chloro-2-propene-1-ol + NAD+ <=> trans-3-Chloroallyl aldehyde + NADH + H+ (R05233, EC 1.1.1.1). Catalysed by acetaldehyde dehydrogenase / alcohol dehydrogenase: adhE; alcohol dehydrogenase, propanol-preferring: adh1.
- cis-3-Chloroacrylic acid <=> cis-3-Chloroallyl aldehyde. cis-3-Chloroallyl aldehyde + H2O <=> cis-3-Chloroacrylic acid + 2 H+ (R05238, EC 1.2.1.3). Catalysed by aldehyde dehydrogenase (NAD+): aldA, ORFID:MW2046.
- cis-3-Chloroallyl aldehyde <=> cis-3-Chloro-2-propene-1-ol. cis-3-Chloro-2-propene-1-ol + NAD+ <=> cis-3-Chloroallyl aldehyde + NADH + H+ (R05234, EC 1.1.1.1). Catalysed by acetaldehyde dehydrogenase / alcohol dehydrogenase: adhE; alcohol dehydrogenase, propanol-preferring: adh1.
- Chloroacetic acid <=> Chloroacetaldehyde. Chloroacetaldehyde + NAD+ + H2O <=> Chloroacetic acid + NADH + H+ (R05286, EC 1.2.1.3). Catalysed by aldehyde dehydrogenase (NAD+): aldA, ORFID:MW2046.
- 4-Chlorocatechol <=> 5-Chloro-2-hydroxymuconic semialdehyde. 4-Chlorocatechol + Oxygen <=> 5-Chloro-2-hydroxymuconic semialdehyde (R05406, EC 1.13.11.2). Catalysed by catechol 2,3-dioxygenase: MW1077, MW2442.
- L-Allothreonine <=> Glycine. L-Allothreonine <=> Glycine + Acetaldehyde (R06171, EC 4.1.2.48). Catalysed by threonine aldolase: MW1203.
- (R)-Lipoate <=> Lipoyl-AMP. ATP + (R)-Lipoate <=> Diphosphate + Lipoyl-AMP (R07770, EC 6.3.1.20). Catalysed by lipoate---protein ligase: ORFID:MW0304, ORFID:MW0908.
- (S)-2-Aminobutanoate <=> 2-Oxobutanoate. (S)-2-Aminobutanoate + 2-Oxoglutarate <=> 2-Oxobutanoate + L-Glutamate (R10991, EC 2.6.1.42). Catalysed by branched-chain amino acid aminotransferase: ilvE.
- (R)-Lipoate <=> Enzyme N6-(lipoyl)lysine. ATP + (R)-Lipoate + [Lipoyl-carrier protein]-L-lysine <=> Protein N6-(lipoyl)lysine + AMP + Diphosphate (R11143, EC 6.3.1.20). Catalysed by lipoate---protein ligase: ORFID:MW0304, ORFID:MW0908.
- Acyl-[acyl-carrier protein] <=> Acyl phosphate. Acyl-[acyl-carrier protein] + Orthophosphate <=> Acyl phosphate + Acyl-carrier protein (R12240, EC 2.3.1.274). Catalysed by phosphate acyltransferase: plsX (MW1112).
- (R)-Lipoate <=> Lipoylprotein. ATP + (R)-Lipoate + Glycine cleavage system H <=> Lipoylprotein + AMP + Diphosphate (R12433, EC 6.3.1.20). Catalysed by lipoate---protein ligase: ORFID:MW0304, ORFID:MW0908.
- Dihydrolipoate <=> Dihydrolipoyl-AMP. ATP + Dihydrolipoate <=> Dihydrolipoyl-AMP + Diphosphate (R12434). Catalysed by lipoate---protein ligase: ORFID:MW0304, ORFID:MW0908.
- Acyl-[acyl-carrier protein] + Malonyl-[acyl-carrier protein] <=> 3-Oxoacyl-[acyl-carrier protein] + CO2 + Acyl-carrier protein (R02768, EC 2.3.1.179). Catalysed by 3-oxoacyl-[acyl-carrier-protein] synthase II: fab.

Other genes on the map:
- atpB (MW2033): ATP synthase A chain [K02108]
- atpF (MW2031): ATP synthase B chain [K02109]
- atpE (MW2032): ATP synthase C chain [K02110]
- atpA (MW2029): ATP synthase alpha chain [K02111; EC 7.1.2.2, 7.2.2.1]
- atpD (MW2027): ATP synthase beta chain [K02112; EC 7.1.2.2, 7.2.2.1]
- atpH (MW2030): ATP synthase delta chain [K02113]
- atpC (MW2026): FoF1-ATP synthase epsilon subunit [K02114]
- atpG (MW2028): ATP synthase gamma chain [K02115]
- mecA (MW0031): penicillin binding protein 2 prime [K02545; EC 3.4.16.4]
- nagB (MW0524): probable glucosamine-6-phosphate isomerase [K02564; EC 3.5.99.6]
- ORFID:MW0823 (MW0823): hypothetical protein, similar to NADH dehydrogenase [K03885; EC 1.6.5.9]
- sgtB (MW1814): ORFID:MW1814; hypothetical protein, similar to penicillin-binding protein 1A/1B [K04478; EC 2.4.99.28]
- pbp2 (MW1340): PBP2 [K05366; EC 2.4.99.28, 3.4.16.4]
- pbp4 (MW0604): penicillin binding protein 4 [K07258; EC 3.4.16.4]
- sgtA (MW1672): probable transglycosylase [K12551; EC 2.4.99.28]
- pbpA (MW1064): penicillin-binding protein 1 [K12552; EC 3.4.-.-]
- pbp3 (MW1504): penicillin-binding protein 3 [K12553; EC 3.4.-.-]
- MW0669: thiosulfate dehydrogenase (quinone) large subunit [K16937; EC 1.8.5.2]
- ORFID:MW0850 (MW0850): hypothetical protein, similar to 5-oxo-1,2,5-tricarboxilic-3-penten acid decarboxylase [K29029; EC 5.3.2.2]

Modules complete in this genome:
- Valine/isoleucine biosynthesis, pyruvate => valine / 2-oxobutanoate => isoleucine (M00019)
- Cysteine biosynthesis, serine => cysteine (M00021)
- Shikimate pathway, phosphoenolpyruvate + erythrose-4P => chorismate (M00022)
- Tryptophan biosynthesis, chorismate => tryptophan (M00023)
- Riboflavin biosynthesis, plants and bacteria, GTP => riboflavin/FMN/FAD (M00125)
- Tetrahydrofolate biosynthesis, GTP => THF (M00126)
- C10-C20 isoprenoid biosynthesis, bacteria (M00364)
- De novo purine biosynthesis, PRPP + glutamine => IMP (M00048)
- Adenine ribonucleotide biosynthesis, IMP => ADP,ATP (M00049)
- Guanine ribonucleotide biosynthesis, IMP => GDP,GTP (M00050)
- Pyrimidine ribonucleotide biosynthesis, UMP => UDP/UTP,CDP/CTP (M00052)
- Deoxyribonucleotide biosynthesis, ADP/GDP/CDP/UDP => dATP/dGTP/dCTP/dUTP (M00053)
- beta-Oxidation, acyl-CoA synthesis (M00086)
- C1-unit interconversion, prokaryotes (M00140)
- Formaldehyde assimilation, ribulose monophosphate pathway (M00345)
- Histidine degradation, histidine => N-formiminoglutamate => glutamate (M00045)
- Citrate cycle, first carbon oxidation, oxaloacetate => 2-oxoglutarate (M00010)
- Citrate cycle, second carbon oxidation, 2-oxoglutarate => oxaloacetate (M00011)
- Glycolysis, core module involving three-carbon compounds (M00002)
- Gluconeogenesis, oxaloacetate => fructose-6P (M00003)
- Pentose phosphate pathway (Pentose phosphate cycle) (M00004)
- PRPP biosynthesis, ribose-5P => PRPP (M00005)
- Pentose phosphate pathway, oxidative phase, glucose-6P => ribulose-5P (M00006)
- Glycolysis (Embden-Meyerhof pathway), glucose => pyruvate (M00001)
- Menaquinone biosynthesis, chorismate (+ polyprenyl-PP) => menaquinol (M00116)
- Pantothenate biosynthesis, valine/L-aspartate => pantothenate (M00119)
- Pentose phosphate pathway, non-oxidative phase, fructose-6P => ribose-5P (M00007)
- Citrate cycle (TCA cycle, Krebs cycle) (M00009)
- Methionine biosynthesis, aspartate => homoserine => methionine (M00017)
- Threonine biosynthesis, aspartate => homoserine => threonine (M00018)
- Coenzyme A biosynthesis, pantothenate => CoA (M00120)
- Biotin biosynthesis, pimeloyl-ACP/CoA => biotin (M00123)
- UDP-Glc biosynthesis, Glc => UDP-Glc (M00549)
- Betaine biosynthesis, choline => betaine (M00555)
- Glycine cleavage system (M00621)
- Cytochrome aa3-600 menaquinol oxidase (M00416)
- Isoleucine biosynthesis, threonine => 2-oxobutanoate => isoleucine (M00570)
- F-type ATPase, prokaryotes and chloroplasts (M00157)
- Biotin biosynthesis, BioW pathway, pimelate => pimeloyl-CoA => biotin (M00577)
- Phosphate acetyltransferase-acetate kinase pathway, acetyl-CoA => acetate (M00579)
- Pentose phosphate pathway, archaea, fructose-6P => ribose-5P (M00580)
- Leucine biosynthesis, 2-oxoisovalerate => 2-oxoisocaproate (M00432)
- Fatty acid biosynthesis, initiation (M00082)
- Fatty acid biosynthesis, elongation (M00083)
- Pyruvate oxidation, pyruvate => acetyl-CoA (M00307)
- Arginine biosynthesis, ornithine => arginine (M00844)
- Staphyloferrin B biosynthesis, L-serine => staphyloferrin B (M00875)
- Staphyloferrin A biosynthesis, L-ornithine => staphyloferrin A (M00876)
- Lipoic acid biosynthesis, animals and bacteria, octanoyl-ACP => dihydrolipoyl-H => dihydrolipoyl-E2 (M00883)
- Molybdenum cofactor biosynthesis, GTP => molybdenum cofactor (M00880)
- UDP-L-FucNAc biosynthesis, UDP-GlcNAc => UDP-L-FucNAc (M00923)
- Staphylopine biosynthesis, L-histidine => staphylopine (M00949)
- Proline degradation, proline => glutamate (M00970)
- Proline metabolism (M00972)
- Heme biosynthesis, bacteria, glutamyl-tRNA => coproporphyrin III => heme (M00926)
- UDP-GlcNAc biosynthesis, prokaryotes, Fru-6P => UDP-GlcNAc (M00909)
- Pyridoxal phosphate biosynthesis, R5P + glyceraldehyde-3P + glutamine => pyridoxal-P (M00916)
- Thiamine salvage pathway, HMP/HET => TMP (M00899)
- UDP-MurNAc biosynthesis, Fru-6P => UDP-MurNAc (M00995)
- PreQ1 biosynthesis, GTP => 7-Aminomethyl-7-deazaguanine (M00988)
- UDP-ManNAcA biosynthesis, UDP-GlcNAc => UDP-ManNAcA (M01014)
- Staphyloxanthin biosynthesis, bacteria, farnesyl-PP => staphyloxanthin (M01038)

Related pathways:
- Glycolysis / Gluconeogenesis; Citrate cycle (TCA cycle); Pentose phosphate pathway; Pentose and glucuronate interconversions; Fructose and mannose metabolism; Galactose metabolism; Ascorbate and aldarate metabolism; Fatty acid biosynthesis; Fatty acid degradation; Ubiquinone and other terpenoid-quinone biosynthesis; Oxidative phosphorylation; Arginine biosynthesis; Purine metabolism; Pyrimidine metabolism; Alanine, aspartate and glutamate metabolism; Glycine, serine and threonine metabolism; Monobactam biosynthesis; Cysteine and methionine metabolism; Valine, leucine and isoleucine degradation; Valine, leucine and isoleucine biosynthesis; Lysine biosynthesis; Lysine degradation; Arginine and proline metabolism; Histidine metabolism; Tyrosine metabolism; Phenylalanine metabolism; Benzoate degradation; Tryptophan metabolism; Phenylalanine, tyrosine and tryptophan biosynthesis; Novobiocin biosynthesis; beta-Alanine metabolism; Taurine and hypotaurine metabolism; Selenocompound metabolism; Cyanoamino acid metabolism; D-Amino acid metabolism; Glutathione metabolism; Starch and sucrose metabolism; Amino sugar and nucleotide sugar metabolism; Streptomycin biosynthesis; O-Antigen nucleotide sugar biosynthesis; O-Antigen repeat unit biosynthesis; Exopolysaccharide biosynthesis; Peptidoglycan biosynthesis; Teichoic acid biosynthesis; Glycerolipid metabolism; Inositol phosphate metabolism; Glycerophospholipid metabolism; alpha-Linolenic acid metabolism; Pyruvate metabolism; Xylene degradation; Chloroalkane and chloroalkene degradation; Naphthalene degradation; Glyoxylate and dicarboxylate metabolism; Propanoate metabolism; Styrene degradation; Butanoate metabolism; C5-Branched dibasic acid metabolism; One carbon pool by folate; Methane metabolism; Carbon fixation by Calvin cycle; Other carbon fixation pathways; Thiamine metabolism; Riboflavin metabolism; Vitamin B6 metabolism; Nicotinate and nicotinamide metabolism; Pantothenate and CoA biosynthesis; Biotin metabolism; Lipoic acid metabolism; Folate biosynthesis; Porphyrin metabolism; Terpenoid backbone biosynthesis; Carotenoid biosynthesis; Pinene, camphor and geraniol degradation; Nitrogen metabolism; Sulfur metabolism; Biosynthesis of various other secondary metabolites; Biosynthesis of various antibiotics; Biosynthesis of various plant secondary metabolites
